No description (dengxiao01/model_contorl): Tryptophan metabolism
Organism: Dictyostelium discoideum
7 reactions and 7 genes.
The model file names no subsystems; reactions are grouped by the subsystem or pathway that their identifiers have in BiGG, VMH, KEGG or MetaCyc, so a group may be only a fragment of its pathway.

reaction | equation | compartment | EC | gene rule | PMID
mnxr100946 | L-alanine + anthranilate + H(+) <-> L-kynurenine + H2O | generic compartment 1 | 3.7.1.3 | kynu;DDB_G0284203 | -
mnxr100947 | H(+) + L-kynurenine + O2 + NADPH <-> NADP(+) + 3-hydroxy-L-kynurenine + H2O | generic compartment 1 | 1.14.13.9 | kmo;DDB_G0283173 | -
mnxr100656 | L-alanine + H(+) + 3-hydroxyanthranilate <-> 3-hydroxy-L-kynurenine + H2O | generic compartment 1 | 3.7.1.3 | kynu;DDB_G0284203 | -
mnxr162453 | kynurenate + L-glutamate + H2O <-> 2-oxoglutarate + L-kynurenine | generic compartment 1 | 2.6.1.7 | aatA;DDB_G0268664 or ccbl;kat;DDB_G0287269 | -
mnxr146593 | N-formyl-L-kynurenine <-> O2 + L-tryptophan | generic compartment 1 | 1.13.11.11, 1.13.11.52 | tdo;DDB_G0269714 | -
mnxr151079 | (2Z,4Z)-2-amino-3-carboxymuconate 6-semialdehyde <-> 3-hydroxyanthranilate + O2 | generic compartment 1 | 1.13.11.6 | haao;DDB_G0282743 | -
mnxr190494 | acetoacetyl-CoA + CoA <-> 2 acetyl-CoA | generic compartment 1 | 2.3.1.16, 2.3.1.38, 2.3.1.9 | DDB_G0271544 | -